Carbon fixation pathways in prokaryotes - Streptomyces sp. CNQ-509
KEGG pathway strc00720
Organism: Streptomyces sp. CNQ-509 (Prokaryotes > Bacteria > Actinomycetota > Streptomyces)
Genes are placed on KEGG's reference pathway by orthology. The organism may not use every step.
Class: Metabolism > Energy metabolism

Carbon fixation is an important pathway for autotrophs living in various environments. Plants and cyanobacteria fix CO2 as organic compounds using solar energy mainly by the reductive pentose phosphate cycle (also called Calvin cycle, Calvin-Benson cycle, or Calvin-Benson-Bassham cycle). There are, at least, five additional carbon fixation pathways known to exist in autotrophic bacteria and archaea, which differ in reducing compounds, energy source, and oxygen sensitivity of enzymes. (i) The reductive citric acid cycle (Arnon-Buchanan cycle) is found in microaerophiles and anaerobes, such as green sulfur bacteria. In one complete turn of this cycle, four molecules of CO2 are fixed by the enzymes that are sensitive to oxygen, resulting in the production of one molecule of oxaloacetate, which is itself an intermediate of the cycle. (ii) The reductive acetyl-CoA pathway (Wood-Ljungdahl pathway) is found in strictly anaerobic bacteria and archaea (Proteobacteria, Planctomycetes, Spirochaetes, and Euryarchaeota), some of which are methane-forming. A bifunctional enzyme, carbon monoxide dehydrogenase/acetyl-CoA synthase, catalyzes the reactions from CO2 to CO and from CO2 to a methyl group, and then to generate acetyl-CoA. (iii) The 3-hydroxypropionate bicycle is found in some green non-sulphur bacteria of the family Chloroflexaceae. In one complete turn of this bicycle, three molecules of bicarbonate are converted into one molecule of pyruvate. In addition, this bicycle provides the secondary benefit of useful intermediates for biosynthesis: acetyl-CoA, glyoxylate, and succinyl-CoA. (iv) The hydroxypropionate-hydroxybutyrate cycle is found in aerobic Crenarchaeota, Acidianus, Metallosphaera, and Sulfolobales. Some of the intermediates and the carboxylation reactions are the same as in the 3-hydroxypropionate bicycle. One complete turn of this cycle generates two molecules of acetyl-CoA, one of which is reutilized in the the cycle and the other is removed for cell material biosynthesis. (v) The dicarboxylate-hydroxybutyrate cycle was named after its intermediates: succinate (a kind of dicarboxylate) and hydroxybutyrate. This cycle has been found only in Ignicoccus hospitals, a strictly anaerobic hyperthermophilic archaea. Recent genome study suggests that this cycle may exist in Desulfurococcales (to which Ignicoccus belongs) and Thermoproteales (a taxon close to the origin of archaea). The first half of the cycle, from acetyl-CoA to succinate-CoA, corresponds to the reductive citric acid cycle and the latter half of the cycle, from succinate-CoA to two molecules of acetyl-CoA, corresponds to the hydroxypropionate-hydroxybutyrate cycle.

## Phosphate acetyltransferase-acetate kinase pathway, acetyl-CoA => acetate (module M00579, complete in this genome)
Step 1: Acetyl-CoA <=> Acetyl phosphate. Acetyl-CoA + Orthophosphate <=> CoA + Acetyl phosphate (R00230, EC 2.3.1.8). Catalysed by phosphate acetyltransferase: AA958_25105.
Step 2: Acetyl phosphate <=> Acetate. ATP + Acetate <=> ADP + Acetyl phosphate (R00315, EC 2.7.2.1). Catalysed by acetate kinase: AA958_25100.

## Reductive citrate cycle (Arnon-Buchanan cycle) (module M00173, partly present)
Step 1: Acetyl-CoA => Pyruvate. 2 Reduced ferredoxin + Acetyl-CoA + CO2 + 2 H+ <=> 2 Oxidized ferredoxin + Pyruvate + CoA (R01196, EC 1.2.7.11). Catalysed by 2-oxoglutarate/2-oxoacid ferredoxin oxidoreductase subunit alpha: AA958_20710; 2-oxoglutarate/2-oxoacid ferredoxin oxidoreductase subunit beta: AA958_20705.
Step 2: Pyruvate => Phosphoenolpyruvate. ATP + Pyruvate + Orthophosphate <=> AMP + Phosphoenolpyruvate + Diphosphate (R00206, EC 2.7.9.1). Catalysed by pyruvate, orthophosphate dikinase: AA958_09035.
Step 3: Phosphoenolpyruvate => Oxaloacetate. Orthophosphate + Oxaloacetate <=> H2O + Phosphoenolpyruvate + CO2 (R00345, EC 4.1.1.31). Catalysed by phosphoenolpyruvate carboxylase: AA958_12025.
Step 4: Oxaloacetate => (S)-Malate. (S)-Malate + NAD+ <=> Oxaloacetate + NADH + H+ (R00342, EC 1.1.1.37). Catalysed by malate dehydrogenase: AA958_21755.
Step 5: (S)-Malate <=> Fumarate. (S)-Malate <=> Fumarate + H2O (R01082, EC 4.2.1.2). Catalysed by fumarate hydratase, class I: AA958_22665; fumarate hydratase, class II: aspA (AA958_22655).
Step 6: Fumarate <=> Succinate. Quinone + Succinate <=> Hydroquinone + Fumarate (R02164, EC 1.3.5.1). Catalysed by succinate dehydrogenase flavoprotein subunit: sdhA (AA958_06235), AA958_22025, sdhA (AA958_23115); succinate dehydrogenase iron-sulfur subunit: AA958_06240, AA958_22030, AA958_23110; succinate dehydrogenase cytochrome b subunit: AA958_06230, AA958_22015; succinate dehydrogenase membrane anchor subunit: AA958_22020.
Step 7: Succinate => Succinyl-CoA. ATP + Succinate + CoA <=> ADP + Orthophosphate + Succinyl-CoA (R00405, EC 6.2.1.5). Catalysed by succinyl-CoA synthetase alpha subunit: AA958_21705; succinyl-CoA synthetase beta subunit: AA958_21700.
Step 8: Succinyl-CoA => 2-Oxoglutarate. 2 Reduced ferredoxin + Succinyl-CoA + CO2 + 2 H+ <=> 2 Oxidized ferredoxin + 2-Oxoglutarate + CoA (R01197, EC 1.2.7.11, 1.2.7.3). Catalysed by 2-oxoglutarate/2-oxoacid ferredoxin oxidoreductase subunit alpha: AA958_20710; 2-oxoglutarate/2-oxoacid ferredoxin oxidoreductase subunit beta: AA958_20705.
Step 9: 2-Oxoglutarate => Isocitrate. Isocitrate + NADP+ <=> 2-Oxoglutarate + CO2 + NADPH + H+ (R00267, EC 1.1.1.42). Catalysed by isocitrate dehydrogenase: AA958_33290.
Step 10: Isocitrate => cis-Aconitate. Isocitrate <=> cis-Aconitate + H2O (R01900, EC 4.2.1.3). Catalysed by aconitate hydratase A / 2-methylisocitrate dehydratase: acnA (AA958_27755).
Step 11: cis-Aconitate => Citrate. Citrate <=> cis-Aconitate + H2O (R01325, EC 4.2.1.3). Catalysed by aconitate hydratase A / 2-methylisocitrate dehydratase: acnA.
Step 12: Citrate => (3S)-Citryl-CoA. Reaction R01322. No gene is listed for this step.
Step 13: (3S)-Citryl-CoA => Oxaloacetate + Acetyl-CoA. Reaction R00354. No gene is listed for this step.

## Further reactions
* (S)-Methylmalonyl-CoA => (R)-Methylmalonyl-CoA. (R)-Methylmalonyl-CoA <=> (S)-Methylmalonyl-CoA (R02765, EC 5.1.99.1). Catalysed by methylmalonyl-CoA/ethylmalonyl-CoA epimerase: AA958_24990.
* (R)-Methylmalonyl-CoA <=> Succinyl-CoA (R00833, EC 5.4.99.2). Catalysed by methylmalonyl-CoA mutase: AA958_33750, AA958_33755; methylmalonyl-CoA mutase, N-terminal domain: AA958_21970.
* Acetoacetyl-CoA => Acetyl-CoA. 2 Acetyl-CoA <=> CoA + Acetoacetyl-CoA (R00238, EC 2.3.1.9). Catalysed by acetyl-CoA C-acetyltransferase: AA958_11595, AA958_12550, AA958_24995, AA958_32060.
* 10-Formyltetrahydrofolate => 5,10-Methenyltetrahydrofolate. 5,10-Methenyltetrahydrofolate + H2O <=> 10-Formyltetrahydrofolate + H+ (R01655, EC 3.5.4.9). Catalysed by methylenetetrahydrofolate dehydrogenase (NADP+) / methenyltetrahydrofolate cyclohydrolase: AA958_21740.
* 5,10-Methenyltetrahydrofolate => 5,10-Methylenetetrahydrofolate. 5,10-Methylenetetrahydrofolate + NADP+ <=> 5,10-Methenyltetrahydrofolate + NADPH (R01220, EC 1.5.1.5). Catalysed by methylenetetrahydrofolate dehydrogenase (NADP+) / methenyltetrahydrofolate cyclohydrolase: AA958_21740.
* 5,10-Methylenetetrahydrofolate => 5-Methyltetrahydrofolate. 5-Methyltetrahydrofolate + NAD+ <=> 5,10-Methylenetetrahydrofolate + NADH + H+ (R07168, EC 1.5.1.54). Catalysed by methylenetetrahydrofolate reductase (NADH): AA958_06620.
* Acetate => Acetyl-CoA. ATP + Acetate + CoA <=> AMP + Diphosphate + Acetyl-CoA (R00235, EC 6.2.1.1). Catalysed by acetyl-CoA synthetase: AA958_14395, AA958_28320.

## Compounds on the reference map, across all species
CO2; Pyruvate; Acetyl-CoA; 2-Oxoglutarate; Acetate; Oxaloacetate; Succinate; Glyoxylate; Formate; Phosphoenolpyruvate; Malonyl-CoA; Succinyl-CoA; Propanoyl-CoA; Tetrahydrofolate; Fumarate; 5,10-Methylenetetrahydrofolate; (S)-Malate; Citrate; 3-Oxopropanoate; Acetyl phosphate; Succinate semialdehyde; 10-Formyltetrahydrofolate; CO; HCO3-; Isocitrate; Acetoacetyl-CoA; cis-Aconitate; 5-Methyltetrahydrofolate; 5,10-Methenyltetrahydrofolate; (3S)-Citryl-CoA; (S)-Methylmalonyl-CoA; Crotonoyl-CoA; Propenoyl-CoA; 4-Hydroxybutanoic acid; (3S)-Citramalyl-CoA; 3-Hydroxypropanoate; (S)-3-Hydroxybutanoyl-CoA; (R)-Methylmalonyl-CoA; L-Malyl-CoA; 3-Hydroxypropionyl-CoA; L-erythro-3-Methylmalyl-CoA; 2-Methylfumaryl-CoA; 4-Hydroxybutyryl-CoA; 3-Methylfumaryl-CoA

## Modules complete in this genome
* Phosphate acetyltransferase-acetate kinase pathway, acetyl-CoA => acetate (M00579)

## Related pathways
* Carbon fixation by Calvin cycle
